One subsystem of model_Saccha_Acetone_iML1515 (anicetdji/metabolic-modelling), a genome-scale metabolic model of Escherichia coli str. K-12 substr. MG1655: 366 reactions and 299 genes (part 1 of 3).
The model file names no subsystems; reactions are grouped by the subsystem or pathway that their identifiers have in BiGG, VMH, KEGG or MetaCyc, so a group may be only a fragment of its pathway.

1. 1,2 diacylglycerol transport via flipping (periplasm to cytoplasm, n-C12:0)
   1,2-Diacyl-sn-glycerol (didodecanoyl, n-C12:0) [periplasm] → 1,2-Diacyl-sn-glycerol (didodecanoyl, n-C12:0) [cytosol]

2. 1,2 diacylglycerol transport via flipping (periplasm to cytoplasm, n-C14:0)
   1,2-Diacyl-sn-glycerol (ditetradecanoyl, n-C14:0) [periplasm] → 1,2-Diacyl-sn-glycerol (ditetradecanoyl, n-C14:0) [cytosol]

3. 1,2 diacylglycerol transport via flipping (periplasm to cytoplasm, n-C14:1)
   1,2-Diacyl-sn-glycerol (ditetradec-7-enoyl, n-C14:1) [periplasm] → 1,2-Diacyl-sn-glycerol (ditetradec-7-enoyl, n-C14:1) [cytosol]

4. 1,2 diacylglycerol transport via flipping (periplasm to cytoplasm, n-C16:0)
   1,2-Diacyl-sn-glycerol (dihexadecanoyl, n-C16:0) [periplasm] → 1,2-Diacyl-sn-glycerol (dihexadecanoyl, n-C16:0) [cytosol]

5. 1,2 diacylglycerol transport via flipping (periplasm to cytoplasm, n-C16:1)
   1,2-Diacyl-sn-glycerol (dihexadec-9-enoyl, n-C16:1) [periplasm] → 1,2-Diacyl-sn-glycerol (dihexadec-9-enoyl, n-C16:1) [cytosol]

6. 1,2 diacylglycerol transport via flipping (periplasm to cytoplasm, n-C18:0)
   1,2-Diacyl-sn-glycerol (dioctadecanoyl, n-C18:0) [periplasm] → 1,2-Diacyl-sn-glycerol (dioctadecanoyl, n-C18:0) [cytosol]

7. 1,2 diacylglycerol transport via flipping (periplasm to cytoplasm, n-C18:1)
   1,2-Diacyl-sn-glycerol (dioctadec-11-enoyl, n-C18:1) [periplasm] → 1,2-Diacyl-sn-glycerol (dioctadec-11-enoyl, n-C18:1) [cytosol]

8. (R)-Propane-1,2-diol facilitated transport (periplasm)
   (R)-Propane-1,2-diol [periplasm] ⇌ (R)-Propane-1,2-diol [cytosol]

9. (S)-Propane-1,2-diol facilitated transport (periplasm)
   (S)-Propane-1,2-diol [periplasm] ⇌ (S)-Propane-1,2-diol [cytosol]

10. 1,4-alpha-D-glucan transport via ABC system (periplasm)
   1,4-alpha-D-glucan [periplasm] + ATP [cytosol] + H2O [cytosol] → 1,4-alpha-D-glucan [cytosol] + ADP [cytosol] + H+ [cytosol] + Phosphate [cytosol]
   Genes: malG [b4032] and malE [b4034] and malK [b4035] and malF [b4033]

11. 2,3-diaminopropionate transport in via proton symport
   2,3-diaminopropionate [periplasm] + H+ [periplasm] → 2,3-diaminopropionate [cytosol] + H+ [cytosol]

12. Na+/ 2,3-Dioxo-L-gulonate symport (periplasm)
   2,3-Dioxo-L-gulonate [periplasm] + Sodium [periplasm] → 2,3-Dioxo-L-gulonate [cytosol] + Sodium [cytosol]
   Genes: yiaM [b3577] and yiaO [b3579] and yiaN [b3578]

13. 2-Acyl-sn-glycero-3-phosphatidate (n-C12:0) transporter via facilitated diffusion (periplasm)
   2-dodecanoyl-sn-glycerol 3-phosphate [periplasm] → 2-dodecanoyl-sn-glycerol 3-phosphate [cytosol]
   Genes: lplT [b2835]

14. 2-Acyl-sn-glycero-3-phosphatidate (n-C14:0) transporter via facilitated diffusion (periplasm)
   2-tetradecanoyl-sn-glycerol 3-phosphate [periplasm] → 2-tetradecanoyl-sn-glycerol 3-phosphate [cytosol]
   Genes: lplT [b2835]

15. 2-Acyl-sn-glycero-3-phosphatidate (n-C14:1) transporter via facilitated diffusion (periplasm)
   2-tetradec-7-enoyl-sn-glycerol 3-phosphate [periplasm] → 2-tetradec-7-enoyl-sn-glycerol 3-phosphate [cytosol]
   Genes: lplT [b2835]

16. 2-Acyl-sn-glycero-3-phosphatidate (n-C16:0) transporter via facilitated diffusion (periplasm)
   2-hexadecanoyl-sn-glycerol 3-phosphate [periplasm] → 2-hexadecanoyl-sn-glycerol 3-phosphate [cytosol]
   Genes: lplT [b2835]

17. 2-Acyl-sn-glycero-3-phosphatidate (n-C16:1) transporter via facilitated diffusion (periplasm)
   2-hexadec-9-enoyl-sn-glycerol 3-phosphate [periplasm] → 2-hexadec-9-enoyl-sn-glycerol 3-phosphate [cytosol]
   Genes: lplT [b2835]

18. 2-Acyl-sn-glycero-3-phosphatidate (n-C18:0) transporter via facilitated diffusion (periplasm)
   2-octadecanoyl-sn-glycerol 3-phosphate [periplasm] → 2-octadecanoyl-sn-glycerol 3-phosphate [cytosol]
   Genes: lplT [b2835]

19. 2-Acyl-sn-glycero-3-phosphatidate (n-C18:1) transporter via facilitated diffusion (periplasm)
   2-octadec-11-enoyl-sn-glycerol 3-phosphate [periplasm] → 2-octadec-11-enoyl-sn-glycerol 3-phosphate [cytosol]
   Genes: lplT [b2835]

20. 2-Acyl-sn-glycero-3-phosphoethanolamine (n-C12:0) transporter via facilitated diffusion (periplasm)
   2-Acyl-sn-glycero-3-phosphoethanolamine (n-C12:0) [periplasm] → 2-Acyl-sn-glycero-3-phosphoethanolamine (n-C12:0) [cytosol]
   Genes: lplT [b2835]

21. 2-Acyl-sn-glycero-3-phosphoethanolamine (n-C14:0) transporter via facilitated diffusion (periplasm)
   2-Acyl-sn-glycero-3-phosphoethanolamine (n-C14:0) [periplasm] → 2-Acyl-sn-glycero-3-phosphoethanolamine (n-C14:0) [cytosol]
   Genes: lplT [b2835]

22. 2-Acyl-sn-glycero-3-phosphoethanolamine (n-C14:1) transporter via facilitated diffusion (periplasm)
   2-Acyl-sn-glycero-3-phosphoethanolamine (n-C14:1) [periplasm] → 2-Acyl-sn-glycero-3-phosphoethanolamine (n-C14:1) [cytosol]
   Genes: lplT [b2835]

23. 2-Acyl-sn-glycero-3-phosphoethanolamine (n-C16:0) transporter via facilitated diffusion (periplasm)
   2-Acyl-sn-glycero-3-phosphoethanolamine (n-C16:0) [periplasm] → 2-Acyl-sn-glycero-3-phosphoethanolamine (n-C16:0) [cytosol]
   Genes: lplT [b2835]

24. 2-Acyl-sn-glycero-3-phosphoethanolamine (n-C16:1) transporter via facilitated diffusion (periplasm)
   2-Acyl-sn-glycero-3-phosphoethanolamine (n-C16:1) [periplasm] → 2-Acyl-sn-glycero-3-phosphoethanolamine (n-C16:1) [cytosol]
   Genes: lplT [b2835]

25. 2-Acyl-sn-glycero-3-phosphoethanolamine (n-C18:0) transporter via facilitated diffusion (periplasm)
   2-Acyl-sn-glycero-3-phosphoethanolamine (n-C18:0) [periplasm] → 2-Acyl-sn-glycero-3-phosphoethanolamine (n-C18:0) [cytosol]
   Genes: lplT [b2835]

26. 2-Acyl-sn-glycero-3-phosphoethanolamine (n-C18:1) transporter via facilitated diffusion (periplasm)
   2-Acyl-sn-glycero-3-phosphoethanolamine (n-C18:1) [periplasm] → 2-Acyl-sn-glycero-3-phosphoethanolamine (n-C18:1) [cytosol]
   Genes: lplT [b2835]

27. 2-Acyl-sn-glycero-3-phosphoglycerol (n-C12:0) transporter via facilitated diffusion (periplasm)
   2-Acyl-sn-glycero-3-phosphoglycerol (n-C12:0) [periplasm] → 2-Acyl-sn-glycero-3-phosphoglycerol (n-C12:0) [cytosol]
   Genes: lplT [b2835]

28. 2-Acyl-sn-glycero-3-phosphoglycerol (n-C14:0) transporter via facilitated diffusion (periplasm)
   2-Acyl-sn-glycero-3-phosphoglycerol (n-C14:0) [periplasm] → 2-Acyl-sn-glycero-3-phosphoglycerol (n-C14:0) [cytosol]
   Genes: lplT [b2835]

29. 2-Acyl-sn-glycero-3-phosphoglycerol (n-C14:1) transporter via facilitated diffusion (periplasm)
   2-Acyl-sn-glycero-3-phosphoglycerol (n-C14:1) [periplasm] → 2-Acyl-sn-glycero-3-phosphoglycerol (n-C14:1) [cytosol]
   Genes: lplT [b2835]

30. 2-Acyl-sn-glycero-3-phosphoglycerol (n-C16:0) transporter via facilitated diffusion (periplasm)
   2-Acyl-sn-glycero-3-phosphoglycerol (n-C16:0) [periplasm] → 2-Acyl-sn-glycero-3-phosphoglycerol (n-C16:0) [cytosol]
   Genes: lplT [b2835]

31. 2-Acyl-sn-glycero-3-phosphoglycerol (n-C16:1) transporter via facilitated diffusion (periplasm)
   2-Acyl-sn-glycero-3-phosphoglycerol (n-C16:1) [periplasm] → 2-Acyl-sn-glycero-3-phosphoglycerol (n-C16:1) [cytosol]
   Genes: lplT [b2835]

32. 2-Acyl-sn-glycero-3-phosphoglycerol (n-C18:0) transporter via facilitated diffusion (periplasm)
   2-Acyl-sn-glycero-3-phosphoglycerol (n-C18:0) [periplasm] → 2-Acyl-sn-glycero-3-phosphoglycerol (n-C18:0) [cytosol]
   Genes: lplT [b2835]

33. 2-Acyl-sn-glycero-3-phosphoglycerol (n-C18:1) transporter via facilitated diffusion (periplasm)
   2-Acyl-sn-glycero-3-phosphoglycerol (n-C18:1) [periplasm] → 2-Acyl-sn-glycero-3-phosphoglycerol (n-C18:1) [cytosol]
   Genes: lplT [b2835]

34. 2-Deoxy-D-glucose transport via PEP:Pyr PTS (periplasm)
   2 Deoxy D glucose [periplasm] + Phosphoenolpyruvate [cytosol] → 2 Deoxy D glucose 6 phosphate [cytosol] + Pyruvate [cytosol]
   Genes: ptsH [b2415] and manX [b1817] and manZ [b1819] and ptsI [b2416] and manY [b1818] Closed in the default model.

35. Pyruvate reversible transport via proton symport (periplasm)
   H+ [periplasm] + Pyruvate [periplasm] ⇌ H+ [cytosol] + Pyruvate [cytosol]

36. 3-hydroxypropionate transport via proton symport (periplasm)
   3-Hydroxypropanoate [cytosol] + H+ [cytosol] → 3-Hydroxypropanoate [periplasm] + H+ [periplasm]

37. P-aminobenzoyl glutamate:H+ symporter
   4-aminobenzoyl-glutamate [periplasm] + H+ [periplasm] ⇌ 4-aminobenzoyl-glutamate [cytosol] + H+ [cytosol]
   Genes: abgT [b1336]

38. 4-hydroxybenzoate transport out via antiporter
   4-Hydroxybenzoate [cytosol] + H+ [periplasm] → 4-Hydroxybenzoate [periplasm] + H+ [cytosol]
   Genes: aaeB [b3240] and aaeA [b3241]

39. 5-Dehydro-D-gluconate transport via proton symport, reversible (periplasm)
   5-Dehydro-D-gluconate [periplasm] + H+ [periplasm] ⇌ 5-Dehydro-D-gluconate [cytosol] + H+ [cytosol]
   Genes: idnT [b4265]

40. 5-Methylthio-D-ribose transport via proton symport (periplasm)
   5-Methylthio-D-ribose [cytosol] + H+ [cytosol] → 5-Methylthio-D-ribose [periplasm] + H+ [periplasm]

41. Acetoacetate transport via proton symport  (periplasm)
   Acetoacetate [periplasm] + H+ [periplasm] ⇌ Acetoacetate [cytosol] + H+ [cytosol]
   Genes: atoE [b2223]

42. Acetaldehyde reversible transport (periplasm)
   Acetaldehyde [periplasm] ⇌ Acetaldehyde [cytosol]
   Genes: none (spontaneous)

43. N-Acetyl-D-glucosamine transport via PEP:Pyr PTS  (periplasm)
   N-Acetyl-D-glucosamine [periplasm] + Phosphoenolpyruvate [cytosol] → N-Acetyl-D-glucosamine 6-phosphate [cytosol] + Pyruvate [cytosol]
   Genes: (ptsI [b2416] and crr [b2417] and ptsH [b2415] and ptsG [b1101]) or (ptsH [b2415] and ptsI [b2416] and nagE [b0679]) Closed in the default model.

44. N-acetyl-D-mannosamine transport via PTS  (periplasm)
   N-Acetyl-D-mannosamine [periplasm] + Phosphoenolpyruvate [cytosol] → N-Acetyl-D-mannosamine 6-phosphate [cytosol] + Pyruvate [cytosol]
   Genes: ptsH [b2415] and manY [b1818] and ptsI [b2416] and manX [b1817] and manZ [b1819] Closed in the default model.

45. N-acetylmuramate transport via PEP:Pyr PTS (periplasm)
   N-Acetylmuramate [periplasm] + Phosphoenolpyruvate [cytosol] → N-acetylmuramate 6-phosphate [cytosol] + Pyruvate [cytosol]
   Genes: crr [b2417] and ptsI [b2416] and ptsH [b2415] and murP [b2429] Closed in the default model.

46. N-acetylneuraminate proton symport (periplasm)
   N-Acetylneuraminate [periplasm] + H+ [periplasm] → N-Acetylneuraminate [cytosol] + H+ [cytosol]
   Genes: nanT [b3224]

47. O-Acetyl-L-serine export via facilitated transport
   O-Acetyl-L-serine [cytosol] → O-Acetyl-L-serine [periplasm]
   Genes: eamB [b2578] or eamA [b1533]

48. Acetate reversible transport via proton symport (periplasm)
   Acetate [periplasm] + H+ [periplasm] ⇌ Acetate [cytosol] + H+ [cytosol]
   Genes: satP [b0010]

49. Na+/Acetate symport (periplasm)
   Acetate [periplasm] + Sodium [periplasm] → Acetate [cytosol] + Sodium [cytosol]
   Genes: actP [b4067]

50. Adenine transport via proton symport (reversible) (periplasm)
   Adenine [periplasm] + H+ [periplasm] ⇌ Adenine [cytosol] + H+ [cytosol]
   Genes: xanP [b3654] or adeP [b3714] or adeQ [b3664]

51. Adenosine transport in via proton symport (periplasm)
   Adenosine [periplasm] + H+ [periplasm] → Adenosine [cytosol] + H+ [cytosol]
   Genes: nupG [b2964] or nupC [b2393]

52. Adenosine transport in via proton symport (periplasm)
   Adenosine [periplasm] + H+ [periplasm] ⇌ Adenosine [cytosol] + H+ [cytosol]
   Genes: xapB [b2406]

53. Adenosylcobalamin transport via ABC system (periplasm)
   Adenosylcobalamin [periplasm] + ATP [cytosol] + H2O [cytosol] → Adenosylcobalamin [cytosol] + ADP [cytosol] + H+ [cytosol] + Phosphate [cytosol]
   Genes: btuD [b1709] and btuF [b0158] and btuC [b1711]

54. 2-oxoglutarate reversible transport via symport (periplasm)
   2-Oxoglutarate [periplasm] + H+ [periplasm] ⇌ 2-Oxoglutarate [cytosol] + H+ [cytosol]
   Genes: kgtP [b2587]

55. D-alanyl-D-alanine (DalaDala) transport via ABC system (periplasm)
   D-Alanyl-D-alanine [periplasm] + ATP [cytosol] + H2O [cytosol] → ADP [cytosol] + D-Alanyl-D-alanine [cytosol] + H+ [cytosol] + Phosphate [cytosol]
   Genes: (dppA [b3544] and dppC [b3542] and dppB [b3543] and dppF [b3540] and dppD [b3541]) or (ddpA [b1487] and ddpB [b1486] and ddpF [b1483] and ddpC [b1485] and ddpD [b1484])

56. Allantoin transport in via proton symport (periplasm)
   Allantoin [periplasm] + H+ [periplasm] ⇌ Allantoin [cytosol] + H+ [cytosol]
   Genes: allW [b0511]

57. D-allose transport via ABC system (periplasm)
   D-Allose [periplasm] + ATP [cytosol] + H2O [cytosol] → ADP [cytosol] + D-Allose [cytosol] + H+ [cytosol] + Phosphate [cytosol]
   Genes: alsA [b4087] and alsB [b4088] and alsC [b4086]

58. Aerobactin transport via ABC system (periplasm)
   Aerobactin [periplasm] + ATP [cytosol] + H2O [cytosol] → ADP [cytosol] + Aerobactin [cytosol] + H+ [cytosol] + Phosphate [cytosol]
   Genes: fhuC [b0151] and fhuB [b0153] and fhuD [b0152]

59. Arbutin transport via PEP:Pyr PTS (periplasm)
   Arbutin [periplasm] + Phosphoenolpyruvate [cytosol] → Arbutin 6-phosphate [cytosol] + Pyruvate [cytosol]
   Genes: (bglF [b3722] and ptsI [b2416] and ptsH [b2415]) or (ascF [b2715] and ptsI [b2416] and ptsH [b2415]) Closed in the default model.

60. L-ascorbate transport via PEP:Pyr PTS (periplasm)
   L-Ascorbate [periplasm] + Phosphoenolpyruvate [cytosol] → L-ascorbate-6-phosphate [cytosol] + Pyruvate [cytosol]
   Genes: ulaC [b4195] and ulaA [b4193] and ptsH [b2415] and ptsI [b2416] and ulaB [b4194] Closed in the default model.

61. L-asparagine reversible transport via proton symport (periplasm)
   L-Asparagine [periplasm] + H+ [periplasm] ⇌ L-Asparagine [cytosol] + H+ [cytosol]
   Genes: ansP [b1453]

62. Arsenite efflux via ATP hydrolysis (periplasm), EC 3.6.3.16
   Arsenite [cytosol] + ATP [cytosol] + H2O [cytosol] → ADP [cytosol] + Arsenite [periplasm] + H+ [cytosol] + Phosphate [cytosol]
   Genes: arsB [b3502]

63. L-aspartate transport via ABC system (periplasm), EC 3.6.3.21
   L-Aspartate [periplasm] + ATP [cytosol] + H2O [cytosol] → ADP [cytosol] + L-Aspartate [cytosol] + H+ [cytosol] + Phosphate [cytosol]
   Genes: gltJ [b0654] and gltL [b0652] and gltI [b0655] and gltK [b0653]

64. L-aspartate uptake via facillitated diffusion
   L-Aspartate [periplasm] ⇌ L-Aspartate [cytosol]
   Genes: dauA [b1206]

65. Succinate:aspartate antiporter (periplasm)
   L-Aspartate [periplasm] + Succinate [cytosol] ⇌ L-Aspartate [cytosol] + Succinate [periplasm]
   Genes: dcuA [b4138] or dcuB [b4123] or dcuC [b0621]

66. Succinate transport via diffusion in (periplasm)
   Succinate [periplasm] ⇌ Succinate [cytosol]
   Genes: dauA [b1206]

67. Citrate transport via succinate antiport (periplasm)
   Citrate [periplasm] + Succinate [cytosol] → Citrate [cytosol] + Succinate [periplasm]
   Genes: citT [b0612]

68. Citrate transport out via proton antiport (periplasm)
   Citrate [cytosol] + H+ [periplasm] → Citrate [periplasm] + H+ [cytosol]

69. Succinate transport via proton symport (2 H) (periplasm)
   2 H+ [periplasm] + Succinate [periplasm] → 2 H+ [cytosol] + Succinate [cytosol]
   Genes: dctA [b3528] or satP [b0010]

70. Succinate:fumarate antiporter (periplasm)
   Fumarate [periplasm] + Succinate [cytosol] ⇌ Fumarate [cytosol] + Succinate [periplasm]
   Genes: dcuB [b4123] or dcuC [b0621] or dcuA [b4138]

71. Fumarate transport via diffusion in (periplasm)
   Fumarate [periplasm] ⇌ Fumarate [cytosol]
   Genes: dauA [b1206]

72. Succintate transport via proton symport (3 H) (periplasm)
   3 H+ [periplasm] + Succinate [periplasm] → 3 H+ [cytosol] + Succinate [cytosol]
   Genes: dcuB [b4123] or dcuA [b4138]

73. Succinate:malate antiporter (periplasm)
   L-Malate [periplasm] + Succinate [cytosol] ⇌ L-Malate [cytosol] + Succinate [periplasm]
   Genes: dcuA [b4138] or dcuB [b4123] or dcuC [b0621]

74. L-malate transport out via proton antiport (periplasm)
   H+ [periplasm] + L-Malate [cytosol] → H+ [cytosol] + L-Malate [periplasm]

75. Malate transport via proton symport (2 H) (periplasm)
   2 H+ [periplasm] + L-Malate [periplasm] → 2 H+ [cytosol] + L-Malate [cytosol]
   Genes: dctA [b3528]

76. Malate transport via proton symport (3 H) (periplasm)
   3 H+ [periplasm] + L-Malate [periplasm] → 3 H+ [cytosol] + L-Malate [cytosol]
   Genes: dcuB [b4123] or dcuA [b4138]

77. Succinate:D-tartrate antiporter (periplasm)
   Succinate [cytosol] + D-tartrate [periplasm] ⇌ Succinate [periplasm] + D-tartrate [cytosol]
   Genes: dcuB [b4123]

78. Tartrate/succinate antiporter (periplasm)
   Succinate [cytosol] + L-tartrate [periplasm] ⇌ Succinate [periplasm] + L-tartrate [cytosol]
   Genes: ttdT [b3063]

79. Aspartate transport via proton symport (2 H) (periplasm)
   L-Aspartate [periplasm] + 2 H+ [periplasm] → L-Aspartate [cytosol] + 2 H+ [cytosol]
   Genes: dctA [b3528]

80. L-asparate transport via proton symport (3 H) (periplasm)
   L-Aspartate [periplasm] + 3 H+ [periplasm] → L-Aspartate [cytosol] + 3 H+ [cytosol]
   Genes: dcuA [b4138] or dcuB [b4123]

81. L-aspartate transport in via proton symport (periplasm)
   L-Aspartate [periplasm] + H+ [periplasm] → L-Aspartate [cytosol] + H+ [cytosol]
   Genes: gltP [b4077]

82. Beta-alanine transport in via proton symport (periplasm)
   Beta-Alanine [periplasm] + H+ [periplasm] → Beta-Alanine [cytosol] + H+ [cytosol]
   Genes: cycA [b4208]

83. Biotin transport via proton symport (periplasm)
   Biotin [periplasm] + H+ [periplasm] → Biotin [cytosol] + H+ [cytosol]

84. Butanesulfonate transport via ABC system (periplasm)
   ATP [cytosol] + Butanesulfonate [periplasm] + H2O [cytosol] → ADP [cytosol] + Butanesulfonate [cytosol] + H+ [cytosol] + Phosphate [cytosol]
   Genes: (ssuC [b0934] and ssuB [b0933] and ssuA [b0936]) or (tauB [b0366] and tauA [b0365] and tauC [b0367])

85. Butyrate transport via proton symport, reversible (periplasm)
   Butyrate (n-C4:0) [periplasm] + H+ [periplasm] ⇌ Butyrate (n-C4:0) [cytosol] + H+ [cytosol]
   Genes: atoE [b2223]

86. Cobinamide transport via ABC system (uptake, periplasm), EC 3.6.3.33
   ATP [cytosol] + Cobinamide [periplasm] + H2O [cytosol] → ADP [cytosol] + Cobinamide [cytosol] + H+ [cytosol] + Phosphate [cytosol]
   Genes: btuC [b1711] and btuF [b0158] and btuD [b1709]

87. Cob(1)alamin transport via ABC system (periplasm), EC 3.6.3.33
   ATP [cytosol] + Cob(I)alamin [periplasm] + H2O [cytosol] → ADP [cytosol] + Cob(I)alamin [cytosol] + H+ [cytosol] + Phosphate [cytosol]
   Genes: btuD [b1709] and btuF [b0158] and btuC [b1711]

88. Cellobiose transport via PEPPyr PTS
   Cellobiose [extracellular space] + Phosphoenolpyruvate [cytosol] → 6-Phospho-beta-D-glucosyl-(1,4)-D-glucose [cytosol] + Pyruvate [cytosol]
   Genes: (ascF [b2715] and ptsI [b2416] and ptsH [b2415]) or (ptsI [b2416] and (chbB [b1738] and chbC [b1737] and chbA [b1736]) and ptsH [b2415]) Closed in the default model.

89. L-Cysteinylglycine (Cys-Gly) transport via ABC system (periplasm)
   ATP [cytosol] + Cys Gly [periplasm] + H2O [cytosol] → ADP [cytosol] + Cys Gly [cytosol] + H+ [cytosol] + Phosphate [cytosol]
   Genes: dppA [b3544] and dppC [b3542] and dppB [b3543] and dppF [b3540] and dppD [b3541]

90. Methane Transport(periplasm)
   Methane [cytosol] → Methane [periplasm]

91. Cholate transport via proton antiport
   Cholate c [cytosol] + H+ [periplasm] → Cholate c [periplasm] + H+ [cytosol]
   Genes: mdtM [b4337]

92. Chitobiose transport via PEP:Pyr PTS (periplasm)
   N,N'-diacetylchitobiose [periplasm] + Phosphoenolpyruvate [cytosol] → Diacetylchitobiose-6-phosphate [cytosol] + Pyruvate [cytosol]
   Genes: (chbB [b1738] and chbC [b1737] and chbA [b1736]) and ptsH [b2415] and ptsI [b2416] Closed in the default model.

93. CO2 transporter via diffusion (periplasm)
   CO2 [periplasm] ⇌ CO2 [cytosol]
   Genes: none (spontaneous)

94. Coprogen transport via ABC system (periplasm)
   ATP [cytosol] + Coprogen [periplasm] + H2O [cytosol] → ADP [cytosol] + Coprogen [cytosol] + H+ [cytosol] + Phosphate [cytosol]
   Genes: fhuC [b0151] and fhuB [b0153] and fhuD [b0152]

95. L-carnitine transport via ABC system (periplasm)
   ATP [cytosol] + L-Carnitine [periplasm] + H2O [cytosol] → ADP [cytosol] + L-Carnitine [cytosol] + H+ [cytosol] + Phosphate [cytosol]
   Genes: proX [b2679] and proV [b2677] and proW [b2678]

96. L-carnitine outward transport (H+ antiport)
   L-Carnitine [periplasm] + H+ [periplasm] ⇌ L-Carnitine [cytosol] + H+ [cytosol]
   Genes: proP [b4111]

97. Carnitine/butyrobetaine antiporter (periplasm)
   L-Carnitine [periplasm] + Gamma-butyrobetaine [cytosol] → L-Carnitine [cytosol] + Gamma-butyrobetaine [periplasm]
   Genes: caiT [b0040]

98. Cytosine transport in via proton symport (periplasm)
   Cytosine [periplasm] + H+ [periplasm] → Cytosine [cytosol] + H+ [cytosol]
   Genes: codB [b0336]

99. Crotonobetaine transport via ABC system (periplasm)
   ATP [cytosol] + Crotonobetaine [periplasm] + H2O [cytosol] → ADP [cytosol] + Crotonobetaine [cytosol] + H+ [cytosol] + Phosphate [cytosol]
   Genes: proW [b2678] and proV [b2677] and proX [b2679]

100. Cronobetaine outward transport (H+ antiport)
   Crotonobetaine [periplasm] + H+ [periplasm] ⇌ Crotonobetaine [cytosol] + H+ [cytosol]
   Genes: proP [b4111]

101. Copper transport out via permease (no H+)
   Cu+ [cytosol] → Cu+ [periplasm]
   Genes: mscL [b3291] or mscK [b0465] or ynaI [b1330] or ybdG [b0577] or mscM [b4159] or mscS [b2924] or ybiO [b0808]

102. Cyanate transport via proton symport (periplasm)
   Cyanate [periplasm] + H+ [periplasm] → Cyanate [cytosol] + H+ [cytosol]
   Genes: cynX [b0341]

103. D-cysteine uptake via ABC system (periplasm)
   ATP [cytosol] + D-Cysteine [periplasm] + H2O [cytosol] → ADP [cytosol] + D-Cysteine [cytosol] + H+ [cytosol] + Phosphate [cytosol]

104. Cystine efflux transport
   L Cystine [cytosol] → L Cystine [periplasm]
   Genes: yijE [b3943]

105. Cytidine transport in via proton symport (periplasm)
   Cytidine [periplasm] + H+ [periplasm] → Cytidine [cytosol] + H+ [cytosol]
   Genes: nupC [b2393] or nupG [b2964]

106. Cytidine transport in via proton symport (periplasm)
   Cytidine [periplasm] + H+ [periplasm] ⇌ Cytidine [cytosol] + H+ [cytosol]
   Genes: xapB [b2406]

107. Deoxyadenosine transport in via proton symport (periplasm)
   Deoxyadenosine [periplasm] + H+ [periplasm] → Deoxyadenosine [cytosol] + H+ [cytosol]
   Genes: nupC [b2393] or nupG [b2964]

108. D-alanine transport in via proton symport (periplasm)
   D-Alanine [periplasm] + H+ [periplasm] → D-Alanine [cytosol] + H+ [cytosol]
   Genes: cycA [b4208]

109. M-diaminopimelic acid ABC transport (periplasm)
   Meso-2,6-Diaminoheptanedioate [periplasm] + ATP [cytosol] + H2O [cytosol] → Meso-2,6-Diaminoheptanedioate [cytosol] + ADP [cytosol] + H+ [cytosol] + Phosphate [cytosol]

110. Deoxycytidine transport in via proton symport (periplasm)
   Deoxycytidine [periplasm] + H+ [periplasm] → Deoxycytidine [cytosol] + H+ [cytosol]
   Genes: nupC [b2393] or nupG [b2964]

111. 2-dehydro-3-deoxy-D-gluconate transport via proton symport, reversible (periplasm)
   2-Dehydro-3-deoxy-D-gluconate [periplasm] + H+ [periplasm] ⇌ 2-Dehydro-3-deoxy-D-gluconate [cytosol] + H+ [cytosol]
   Genes: kdgT [b3909]

112. Deoxyguanosine transport in via proton symport (periplasm)
   Deoxyguanosine [periplasm] + H+ [periplasm] → Deoxyguanosine [cytosol] + H+ [cytosol]
   Genes: nupG [b2964]

113. Dihydroxyacetone transport via facilitated diffusion (periplasm)
   Dihydroxyacetone [periplasm] ⇌ Dihydroxyacetone [cytosol]

114. 2,3-dihydroxypropane 1-sulfonate transporter
   2,3-Dihydroxypropane-1-sulfonate [cytosol] → 2,3-Dihydroxypropane-1-sulfonate [periplasm]
   Genes: yihP [b3877]

115. Deoxyinosine transport in via proton symport (periplasm)
   Deoxyinosine [periplasm] + H+ [periplasm] → Deoxyinosine [cytosol] + H+ [cytosol]
   Genes: nupG [b2964]

116. Dimethyl sulfoxide transport via diffusion (periplasm)
   Dimethyl sulfoxide [periplasm] ⇌ Dimethyl sulfoxide [cytosol]
   Genes: none (spontaneous)

117. D-serine transport in via proton symport (periplasm)
   H+ [periplasm] + D-Serine [periplasm] → H+ [cytosol] + D-Serine [cytosol]
   Genes: cycA [b4208]

118. Deoxyuridine transport in via proton symport (periplasm)
   Deoxyuridine [periplasm] + H+ [periplasm] → Deoxyuridine [cytosol] + H+ [cytosol]
   Genes: nupC [b2393] or nupG [b2964]

119. D-xylonate reversible tranposrt (periplasm)
   D-Xylonate [periplasm] ⇌ D-Xylonate [cytosol]

120. D-lactate transport via proton symport (periplasm)
   H+ [periplasm] + D-Lactate [periplasm] ⇌ H+ [cytosol] + D-Lactate [cytosol]
   Genes: lldP [b3603] or glcA [b2975]

121. Ethanolamine transport in via proton symport
   Ethanolamine [periplasm] + H+ [periplasm] → Ethanolamine [cytosol] + H+ [cytosol]

122. Ethanesulfonate transport via ABC system (periplasm)
   ATP [cytosol] + Ethanesulfonate [periplasm] + H2O [cytosol] → ADP [cytosol] + Ethanesulfonate [cytosol] + H+ [cytosol] + Phosphate [cytosol]
   Genes: ssuC [b0934] and ssuB [b0933] and ssuA [b0936]

123. Ethanol reversible transport via diffusion (periplasm)
   Ethanol [periplasm] ⇌ Ethanol [cytosol]
   Genes: none (spontaneous)

124. Fructose-6-phosphate transport via phosphate antiport (periplasm)
   D-Fructose 6-phosphate [periplasm] + 2 Phosphate [cytosol] → D-Fructose 6-phosphate [cytosol] + 2 Phosphate [periplasm]
   Genes: uhpT [b3666]

125. FAD transporter, periplasm
   Flavin adenine dinucleotide oxidized [cytosol] → Flavin adenine dinucleotide oxidized [periplasm]
   Genes: yeeO [b1985]

126. Formaldehyde transport via diffusion (periplasm)
   Formaldehyde [periplasm] ⇌ Formaldehyde [cytosol]
   Genes: none (spontaneous)

127. Enterochelin transport (secretion)
   Enterochelin [cytosol] + H+ [periplasm] → Enterochelin [periplasm] + H+ [cytosol]
   Genes: entS [b0591]

128. FMN transporter, periplasm
   FMN [cytosol] → FMN [periplasm]
   Genes: yeeO [b1985]

129. Fructoselysine transport via proton symport (periplasm)
   Fructoselysine [periplasm] + H+ [periplasm] → Fructoselysine [cytosol] + H+ [cytosol]
   Genes: frlA [b3370]

Subsystem: Transport, Inner Membrane